Cardiolipin Biosynthesis CL(12:0/17:0/18:0/a-21:0) (SMP0617711)

Organism: Rattus norvegicus
Category: Metabolite Pathway / Metabolic
Propagated by homology from SMP0190906

Description
Cardiolipin (CL) is an important component of the inner mitochondrial membrane where it constitutes about 20% of the total lipid composition. It is essential for the optimal function of numerous enzymes that are involved in mitochondrial energy metabolism (Wikipedia). Cardiolipin biosynthesis occurs mainly in the mitochondria, but there also exists an alternative synthesis route for CDP-diacylglycerol that takes place in the endoplasmic reticulum. This second route may supplement this pathway. All membrane-localized enzymes are coloured dark green in the image. First, dihydroxyacetone phosphate (or glycerone phosphate) from glycolysis is used by the cytosolic enzyme glycerol-3-phosphate dehydrogenase [NAD(+)] to synthesize sn-glycerol 3-phosphate. Second, the mitochondrial outer membrane enzyme glycerol-3-phosphate acyltransferase esterifies an acyl-group to the sn-1 position of sn-glycerol 3-phosphate to form 1-acyl-sn-glycerol 3-phosphate (lysophosphatidic acid or LPA). Third, the enzyme 1-acyl-sn-glycerol-3-phosphate acyltransferase converts LPA into phosphatidic acid (PA or 1,2-diacyl-sn-glycerol 3-phosphate) by esterifying an acyl-group to the sn-2 position of the glycerol backbone. PA is then transferred to the inner mitochondrial membrane to continue cardiolipin synthesis. Fourth, magnesium-dependent phosphatidate cytidylyltransferase catalyzes the conversion of PA into CDP-diacylglycerol. Fifth, CDP-diacylglycerol--glycerol-3-phosphate 3-phosphatidyltransferase synthesizes phosphatidylglycerophosphate (PGP). Sixth, phosphatidylglycerophosphatase and protein-tyrosine phosphatase dephosphorylates PGP to form phosphatidylglycerol (PG). Last, cardiolipin synthase catalyzes the synthesis of cardiolipin by transferring a phosphatidyl group from a second CDP-diacylglycerol to PG. It requires a divalent metal cation cofactor.

References
PMID 15057822, PMID 22673903, PMID 15489334, PMID 15632090